fatty acid beta-oxidation (peroxisome, yeast) in an organism or community that the file does not name
Subsystem of C_beijerinckii_13821 (DriesClose/Validation-PaRMMoSaHN), a genome-scale metabolic model of an organism or community that the file does not name. It holds 19 reactions and 2 genes.

1. Succinyl-CoA:acetyl-CoA C-acyltransferase, EC 2.3.1.9, 2.3.1.16
   CoA + 3-Oxoadipyl-CoA -> Acetyl-CoA + Succinyl-CoA  (cytosol)
   Genes: EGBHEG_13825 or EGBHEG_24725

2. acetyl-CoA:propanoyl-CoA 2-C-acetyltransferase, EC 2.3.1.9, 2.3.1.16
   Acetyl-CoA + Propionyl-CoA <-> CoA + 2-Methylacetoacetyl-CoA  (cytosol)
   Genes: EGBHEG_13825 or EGBHEG_24725

3. butanoyl-CoA:acetyl-CoA C-butanoyltransferase, EC 2.3.1.9, 2.3.1.16
   Acetyl-CoA + Butyryl-CoA <-> CoA + 3-Oxohexanoyl-CoA  (cytosol)
   Genes: EGBHEG_13825 or EGBHEG_24725

4. Octanoyl-CoA:acetyl-CoA C-acyltransferase, EC 2.3.1.9, 2.3.1.16
   Acetyl-CoA + Octanoyl-CoA <-> CoA + 3-Oxodecanoyl-CoA  (cytosol)
   Genes: EGBHEG_13825 or EGBHEG_24725

5. myristoyl-CoA:acetylCoA C-myristoyltransferase, EC 2.3.1.9, 2.3.1.16
   Acetyl-CoA + Myristoyl-CoA <-> CoA + 3-Oxopalmitoyl-CoA  (cytosol)
   Genes: EGBHEG_13825 or EGBHEG_24725

6. Decanoyl-CoA:acetyl-CoA C-acyltransferase, EC 2.3.1.9, 2.3.1.16
   Acetyl-CoA + Decanoyl-CoA <-> CoA + 3-Oxododecanoyl-CoA  (cytosol)
   Genes: EGBHEG_13825 or EGBHEG_24725

7. Hexanoyl-CoA:acetyl-CoA C-acyltransferase, EC 2.3.1.9, 2.3.1.16
   Acetyl-CoA + Hexanoyl-CoA <-> CoA + 3-Oxooctanoyl-CoA  (cytosol)
   Genes: EGBHEG_13825 or EGBHEG_24725

8. rxn03796, EC 2.3.1.9, 2.3.1.16
   CoA + Benzoyl acetyl-CoA <-> H+ + Acetyl-CoA + Benzoyl-CoA  (cytosol)
   Genes: EGBHEG_13825 or EGBHEG_24725

9. Acyl-CoA:acetyl-CoA C-acyltransferase, EC 2.3.1.9, 2.3.1.16
   Acetyl-CoA + Acyl-CoA <-> CoA + 3-Oxoacyl-CoA  (cytosol)
   Genes: EGBHEG_13825 or EGBHEG_24725

10. Lauroyl-CoA:acetyl-CoA C-acyltransferase, EC 2.3.1.9, 2.3.1.16
   Acetyl-CoA + Lauroyl-CoA <-> CoA + 3-Oxotetradecanoyl-CoA  (cytosol)
   Genes: EGBHEG_13825 or EGBHEG_24725

11. rxn07681, EC 2.3.1.9, 2.3.1.16
   Acetyl-CoA + OPC6-CoA <-> CoA + 3-Oxo-OPC8-CoA  (cytosol)
   Genes: EGBHEG_13825 or EGBHEG_24725

12. rxn07685, EC 2.3.1.9, 2.3.1.16
   Acetyl-CoA + OPC4-CoA <-> CoA + 3-Oxo-OPC6-CoA  (cytosol)
   Genes: EGBHEG_13825 or EGBHEG_24725

13. rxn07689, EC 2.3.1.9, 2.3.1.16
   Acetyl-CoA + (+)-7-Isojasmonic acid CoA <-> CoA + 3-Oxo-OPC4-CoA  (cytosol)
   Genes: EGBHEG_13825 or EGBHEG_24725

14. rxn07727, EC 2.3.1.9, 2.3.1.16
   Acetyl-CoA + (4Z,7Z,10Z,13Z,16Z,19Z)-Docosahexaenoyl-CoA <-> CoA + (6Z,9Z,12Z,15Z,18Z,21Z)-3-Oxotetracosahexa-6,9,12,15,18,21-enoyl-CoA  (cytosol)
   Genes: EGBHEG_13825 or EGBHEG_24725

15. rxn07743, EC 2.3.1.9, 2.3.1.16
   Acetyl-CoA + (4Z,7Z,10Z,13Z,16Z)-Docosapentaenoyl-CoA <-> CoA + (6Z,9Z,12Z,15Z,18Z)-3-Oxotetracosapenta-6,9,12,15,18-enoyl-CoA  (cytosol)
   Genes: EGBHEG_13825 or EGBHEG_24725

16. 7-methyl-3-oxo-6-octenoyl-CoA:acetyl-CoA C-acyltransferase, EC 2.3.1.9, 2.3.1.16
   CoA + 7-Methyl-3-oxo-6-octenoyl-CoA <-> Acetyl-CoA + 5-Methylhex-4-enoyl-CoA  (cytosol)
   Genes: EGBHEG_13825 or EGBHEG_24725

17. 3-methylcrotonyl-CoA:acetyl-CoA C-acyltransferase, EC 2.3.1.9, 2.3.1.16
   CoA + 5-Methyl-3-oxo-4-hexenoyl-CoA <-> H+ + Acetyl-CoA + Dimethylacryloyl-CoA  (cytosol)
   Genes: EGBHEG_13825 or EGBHEG_24725

18. acetyl-CoA C-acyltransferase, putative / 3-ketoacyl-CoA thiolase, putative, EC 2.3.1.9, 2.3.1.16
   CoA + 3alpha,7alpha-Dihydroxy-5beta-24-oxocholestanoyl-CoA -> Propionyl-CoA + Chenodeoxyglycocholoyl-CoA  (cytosol)
   Genes: EGBHEG_13825 or EGBHEG_24725

19. 3-ketoacyl-CoA thiolase, EC 2.3.1.9, 2.3.1.16
   CoA + 3-Oxostearoyl-CoA -> H+ + Acetyl-CoA + Palmitoyl-CoA  (cytosol)
   Genes: EGBHEG_13825 or EGBHEG_24725